AGORA 1.03 Streptococcus australis ATCC 700641: Pentose phosphate pathway
Organism: Streptococcus australis ATCC 700641
17 reactions and 16 genes.

- ATP + 2-deoxy-D-ribose => 2-deoxy-D-ribose 5-phosphate(2-) + ADP + proton in the cytosol. Deoxyribokinase (EC 2.7.1.15), encoded by g.3629.peg.520.
- 2-deoxy-D-ribose 5-phosphate(2-) <=> acetaldehyde + Glyceraldehyde 3-phosphate in the cytosol. 2-Deoxy-D-ribose-5-phosphate acetaldehyde-lyase, encoded by g.3629.peg.1666.
- Glyceraldehyde 3-phosphate + Sedoheptulose 7-phosphate <=> D-Erythrose 4-phosphate + D-Fructose 6-phosphate in the cytosol. Transaldolase (EC 2.2.1.2), encoded by 888833.3.peg.1313.
- Sedoheptulose 1,7-bisphosphate <=> Dihydroxyacetone phosphate + D-Erythrose 4-phosphate in the cytosol. Sedoheptulose 1,7-bisphosphate D-glyceraldehyde-3-phosphate-lyase (EC 4.1.2, 4.1.2.13), encoded by g.3629.peg.1742.
- 2-Deoxy-D-ribose 1-phosphate <=> 2-deoxy-D-ribose 5-phosphate(2-) in the cytosol. 2-Deoxy-D-Ribose 1-Phosphate 1, 5-Phosphomutase Ec:5.4.2.7, encoded by g.3629.peg.1572.
- beta-D-glucose 6-phosphate + Nicotinamide adenine dinucleotide phosphate <=> 6-phospho-D-glucono-1,5-lactone + proton + Nicotinamide adenine dinucleotide phosphate - reduced in the cytosol. beta-D-Glucose-6-phosphateNADP+ 1-oxoreductase (EC 1.1.1.363, 1.1.1.49), encoded by 888833.3.peg.282.
- D-Glucose 6-phosphate + Nicotinamide adenine dinucleotide phosphate <=> 6-phospho-D-glucono-1,5-lactone + proton + Nicotinamide adenine dinucleotide phosphate - reduced in the cytosol. Glucose 6-Phosphate Dehydrogenase (EC 1.1.1.363, 1.1.1.49), encoded by 888833.3.peg.282.
- 6-phospho-D-glucono-1,5-lactone + Water => 6-Phospho-D-gluconate + proton in the cytosol. 6-Phosphogluconolactonase (EC 3.1.1.31), encoded by 888833.3.peg.334.
- 6-Phospho-D-gluconate + Nicotinamide adenine dinucleotide phosphate => carbon dioxide + Nicotinamide adenine dinucleotide phosphate - reduced + D-ribulose 5-phosphate(2-) in the cytosol. Phosphogluconate Dehydrogenase (EC 1.1.1.351, 1.1.1.44), encoded by 888833.3.peg.142.
- D-ribulose 5-phosphate(2-) <=> D-xylulose 5-phosphate(2-) in the cytosol. Ribulose 5-Phosphate 3-Epimerase (EC 5.1.3.1), encoded by g.3629.peg.891 or g.3629.peg.1256.
- hydrogenphosphate + D-xylulose 5-phosphate(2-) => Acetyl phosphate + Glyceraldehyde 3-phosphate + Water in the cytosol. D-Xylulose 5-phosphate D-glyceraldehyde-3-phosphate-lyase, encoded by g.3629.peg.1675.
- alpha-D-Ribose 5-phosphate <=> D-ribulose 5-phosphate(2-) in the cytosol. Ribose-5-Phosphate Isomerase (EC 5.3.1.6), encoded by 888833.3.peg.842.
- 6-Phospho-D-gluconate + Nicotinamide adenine dinucleotide => carbon dioxide + Nicotinamide adenine dinucleotide - reduced + D-ribulose 5-phosphate(2-) in the cytosol. phosphogluconate dehydrogenase, NAD-dependent, encoded by g.3629.peg.308.
- ATP + Sedoheptulose 7-phosphate => ADP + proton + Sedoheptulose 1,7-bisphosphate in the cytosol. ATPSedoheptulose 7-phosphate 1-phosphotransferase (EC 2.7.1, 2.7.1.11), encoded by g.3629.peg.1611.
- alpha-D-Ribose 1-phosphate <=> alpha-D-Ribose 5-phosphate in the cytosol. Phosphopentomutase (EC 5.4.2, 5.4.2.2, 5.4.2.7), encoded by g.3629.peg.1572.
- ATP + alpha-D-Ribose 5-phosphate <=> AMP + proton + 5-Phospho-alpha-D-ribose 1-diphosphate in the cytosol. Phosphoribosylpyrophosphate Synthetase (EC 2.7.6.1), encoded by g.3629.peg.1042 or g.3629.peg.834.
- ATP + D-ribose => ADP + proton + alpha-D-Ribose 5-phosphate in the cytosol. Ribokinase (EC 2.7.1.15), encoded by g.3629.peg.520.